SRR9205770.asm1 (Gibbons-Lab/2021_microbiome_course_data): Anaplerotic Reactions
Organism: an organism or community that the file does not name
5 reactions and 5 genes.
The model file names no subsystems; reactions are grouped by the subsystem or pathway that their identifiers have in BiGG, VMH, KEGG or MetaCyc, so a group may be only a fragment of its pathway.

- L-Malate + NAD+ → CO2 + NADH + Pyruvate in the cytosol. Malic enzyme (NAD) (EC 1.1.1.38, 1.1.1.39), encoded by k141_56_14.
- L-Malate + NADP+ → CO2 + NADPH + Pyruvate in the cytosol. Malic enzyme (NADP) (EC 1.1.1.40), encoded by k141_56_14.
- H2O + Diphosphate → H+ + 2 Phosphate in the cytosol. Inorganic diphosphatase (EC 3.6.1.1), encoded by k141_17_154 or k141_67_363 or k141_70_87.
- H2O + Inorganic triphosphate → H+ + Phosphate + Diphosphate in the cytosol. Inorganic triphosphatase (EC 3.6.1.25), encoded by k141_17_154.
- ATP + Oxaloacetate → ADP + CO2 + Phosphoenolpyruvate in the cytosol. Phosphoenolpyruvate carboxykinase (EC 4.1.1.49), encoded by k141_41_80.